Organism: Bos taurus
Category: Metabolic
Propagated by homology from PW027122

## Steps
1. NADH + Dihydroxyacetone phosphate + Hydrogen Ion => NAD + Glycerol 3-phosphate; enzyme: Glycerol-3-phosphate dehydrogenase [NAD(+)], cytoplasmic (GPD1)
2. Eicosanoyl-CoA + Glycerol 3-phosphate => Coenzyme A + LPA(20:0/0:0); enzyme: Dihydroxyacetone phosphate acyltransferase (GNPAT)
3. Transport: LPA(20:0/0:0) [Mitochondrial Outer Membrane] => LPA(20:0/0:0) [Endoplasmic Reticulum Membrane]
4. LPA(20:0/0:0) + Tridecanoyl-CoA => Coenzyme A + PA(20:0/13:0); enzyme: 1-acyl-sn-glycerol-3-phosphate acyltransferase alpha (AGPAT1)
5. Water + PA(20:0/13:0) => Phosphate + DG(20:0/13:0/0:0); enzyme: Lipin 1 (LPIN1)
6. Heneicosanoyl-CoA + DG(20:0/13:0/0:0) => Coenzyme A + TG(20:0/13:0/21:0); enzyme: Diacylglycerol O-acyltransferase 1 (DGAT1)

## Linked pathways
Glycolysis via Dihydroxyacetone phosphate

## Proteins
Glycerol-3-phosphate dehydrogenase [NAD(+)], cytoplasmic (GPD1, Q5EA88); Dihydroxyacetone phosphate acyltransferase (GNPAT, A4IF87); Lipin 1 (LPIN1, E1BPE8); Diacylglycerol O-acyltransferase 1 (DGAT1, Q8MK44); 1-acyl-sn-glycerol-3-phosphate acyltransferase alpha (AGPAT1, Q95JH2)

## Metabolites
Coenzyme A; DG(20:0/13:0/0:0); Dihydroxyacetone phosphate; Eicosanoyl-CoA; Glycerol 3-phosphate; Heneicosanoyl-CoA; Hydrogen Ion; LPA(20:0/0:0); NAD; NADH; PA(20:0/13:0); Phosphate; TG(20:0/13:0/21:0); Tridecanoyl-CoA; Water

## Summary
A triglyceride (TG, triacylglycerol, TAG, or triacylglyceride) is an ester derived from glycerol and three fatty acids. Triglycerides are the main constituents of body fat in humans and other animals, as well as vegetable fat. They are also present in the blood to enable the bidirectional transference of adipose fat and blood glucose from the liver, and are a major component of human skin oils (Wikipedia). De novo biosynthesis of triglycerides is also known as the phosphatidic acid pathway, and it is mainly associated with the liver and adipose tissue. All membrane-localized enzymes are coloured dark green in the image. First, dihydroxyacetone phosphate (or glycerone phosphate) from glycolysis is used by the cytosolic enzyme glycerol-3-phosphate dehydrogenase [NAD(+)] to synthesize sn-glycerol 3-phosphate. Second, the mitochondrial outer membrane enzyme glycerol-3-phosphate acyltransferase esterifies an acyl-group to the sn-1 position of sn-glycerol 3-phosphate to form 1-acyl-sn-glycerol 3-phosphate (lysophosphatidic acid or LPA). The next three steps are localized to the endoplasmic reticulum membrane. The enzyme 1-acyl-sn-glycerol-3-phosphate acyltransferase converts LPA into phosphatidic acid (1,2-diacyl-sn-glycerol 3-phosphate) by esterifying an acyl-group to the sn-2 position of the glycerol backbone. Next, magnesium-dependent phosphatidate phosphatase catalyzes the conversion of phosphatidic acid into diacylglycerol. Last, the enzyme diacylglycerol O-acyltransferase synthesizes triacylglycerol from diacylglycerol and a fatty acyl-CoA.

## References
PMID 8944226

Pathway: De Novo Triacylglycerol Biosynthesis TG(20:0/13:0/21:0) (SMP0108313, PW109355)